One subsystem of Generated by homology with MetaCyc database (JunGeng/Microbiota-D3), a genome-scale metabolic model of Coprobacillus cateniformis: 6 reactions and 7 genes.

1. polyisoprenyl-teichoic acid--peptidoglycan teichoic acid transferase
   ditrans,octacis-undecaprenyldiphospho-[(N-acetyl-beta-D-glucosaminyl)-(1,4)-]-N-acetyl-alpha-D-muramoyl-L-alanyl-gamma-D-glutamyl-meso-2,6-diaminopimeloyl-D-alanyl-D-alanine + 4-O-[4-O-(D-alanyl)-2-O-(beta-D-glucosyl)-ribityl]n-(ribityl)-(2R)-glycerophospho]-N-acetyl-beta-D-mannosaminyl-(1->4)-N-acetyl-alpha-D-glucosaminyl-diphospho-ditrans,octacis-undecaprenol + H2O => di-trans,octa-cis-undecaprenyl phosphate + 2 H+ + Rbo-P-Teichoic-Bacillus-peptidoglycan + di-trans,octa-cis-undecaprenyl diphosphate  (system)
   Genes: HMPREF0273_RS0104155 or WP_054690457.1

2. undecaprenyl-phosphate N-acetylglucosaminyl 1-phosphate transferase;UDP-N-acetylglucosaminemdashundecaprenyl-phosphate N-acetylglucosaminephosphotransferase, EC 2.7.8.33
   di-trans,octa-cis-undecaprenyl phosphate + UDP-N-acetyl-alpha-D-glucosamine => N-acetyl-alpha-D-glucosaminyldiphospho-ditrans,octacis-undecaprenol + UMP  (system)
   Genes: HMPREF0273_RS0110600
   Rhea 28091; KEGG R08856

3. teichoic acid transporter
   ATP + H2O => ADP + H+ + phosphate  (system)
   Genes: HMPREF0273_RS0104905

4. ribitol-5-phosphate 1-dehydrogenase, EC 1.1.1.405
   NADPH + H+ + D-ribulose 5-phosphate => D-ribitol 5-phosphate + NADP+  (system)
   Genes: HMPREF0273_RS0104880
   Rhea 19928, 19924; KEGG R01525

5. ribitol-5-phosphate cytidylyltransferase;D-ribitol-5-phosphate cytidylyltransferase, EC 2.7.7.40
   D-ribitol 5-phosphate + CTP + H+ => CDP-ribitol + diphosphate  (system)
   Genes: HMPREF0273_RS0104885
   Rhea 12456; KEGG R02921

6. teichoic acid ribitol-phosphate primase, EC 2.7.8.46
   CDP-ribitol + Gro-P-ManNAc-GlcNAc-PP-undecaprenol => CMP + Rib-ol-P-Gro-P-ManNAc-GlcNAc-PP-undecaprenol + H+  (system)
   Genes: HMPREF0273_RS0104855
   Rhea 50913

Genes: HMPREF0273_RS0110600, HMPREF0273_RS0104885, HMPREF0273_RS0104155, WP_054690457.1, HMPREF0273_RS0104905, HMPREF0273_RS0104855, HMPREF0273_RS0104880

Subsystem: poly(ribitol phosphate) wall teichoic acid biosynthesis I (B. subtilis)